AGORA2 Bacillus cereus VD200: Glutathione metabolism
Organism: Bacillus cereus VD200
9 reactions and 15 genes.

1. Alanyl Aminopeptidase (Cys-Gly), EC 3.4.11.1, 3.4.11.2, 3.4.11.23, 3.4.13.-, 3.4.13.18
   L-cysteinylglycine + Water -> L-cysteine + Glycine  (cytosol)
   Genes: (IKG_RS26910 or IKG_RS00280 or WP_000022489.1 or IKG_RS07555) or IKG_RS24805 or (IKG_RS21105 or IKG_RS19035) or IKG_RS11880
   Rhea 28786; KEGG R00899; MetaNetX MNXR95828

2. Gamma-Glutamylcysteine Synthetase, EC 6.3.2.2
   ATP + L-cysteine + L-glutamate -> ADP + gamma-L-Glutamyl-L-cysteine + proton + hydrogenphosphate  (cytosol)
   Rhea 13288; KEGG R00894; MetaNetX MNXR100074

3. Glutathione Synthetase, EC 6.3.2.3
   ATP + gamma-L-Glutamyl-L-cysteine + Glycine -> ADP + Reduced glutathione + proton + hydrogenphosphate  (cytosol)
   Rhea 13560; KEGG R00497; MetaNetX MNXR100450

4. glutathione:NADP+ oxidoreductase (CoA-acylating)
   Coenzyme A + Reduced glutathione + Nicotinamide adenine dinucleotide phosphate <-> CoA-glutathione + Nicotinamide adenine dinucleotide phosphate - reduced  (cytosol)
   Genes: WP_000087549.1 or IKG_RS03560

5. Glutathione: 15-HPETE oxidoreductase
   15(S)-HPETE(1-) + 2 Reduced glutathione <-> Oxidized glutathione + Water + (15S)-15-Hydroxy-5,8,11-cis-13-trans-eicosatetraenoate  (cytosol)
   Genes: WP_000219440.1

6. Glutathione Peroxidase, EC 1.11.1.9
   2 Reduced glutathione + Hydrogen peroxide -> Oxidized glutathione + 2 Water  (cytosol)
   Genes: WP_000219440.1 or WP_000219440.1
   MetaNetX MNXR2828

7. 5-Oxoproline Amidohydrolase (ATP-Hydrolysing) (Ir), EC 3.5.2.9
   5-oxoprolinate + ATP + 2 Water -> ADP + L-glutamate + proton + hydrogenphosphate  (cytosol)
   Genes: WP_001209831.1 or IKG_RS26970
   MetaNetX MNXR33124

8. Gamma-glutamyltransferase, EC 2.3.2.2
   L-cysteinylglycine + L-glutamate -> Reduced glutathione + Water  (cytosol)
   MetaNetX MNXR31648

9. trypanothione:hydroperoxide oxidoreductase
   N1,N8-Bis(glutathionyl)spermidine + Hydroperoxide <-> Water + ROH + Trypanothione disulfide  (cytosol)
   Genes: WP_000633710.1 or WP_000924420.1